4_gapfilling_aucome (AuReMe/MeneVal): NAD biosynthesis from 2-amino-3-carboxymuconate semialdehyde
Organism: an organism or community that the file does not name
4 reactions and 3 genes.

- 2-amino-3-carboxymuconate-6-semialdehyde -> quinolinate + H2O + H+ in the cytosol. rxn02989, no gene assigned.
- 5-phospho-α-D-ribose 1-diphosphate + quinolinate + 2 H+ -> β-nicotinate D-ribonucleotide + diphosphate + CO2 in the cytosol. Nicotinate-nucleotide pyrophosphorylase (carboxylating), encoded by c0128.
- ATP + H+ + β-nicotinate D-ribonucleotide -> nicotinate adenine dinucleotide + diphosphate in the cytosol. Nicotinate-nucleotide adenylyltransferase, encoded by c0730.
- ATP + L-glutamine + nicotinate adenine dinucleotide + H2O -> H+ + L-glutamate + AMP + diphosphate + NAD+ in the cytosol. NH(3)-dependent NAD(+) synthetase, encoded by c2139.